Lachnospiraceae_species_MODEL (pavan-kumar-s/community_modelling): Vitamin B6 metabolism
Organism: an organism or community that the file does not name
4 reactions and 4 genes.
The model file names no subsystems; reactions are grouped by the subsystem or pathway that their identifiers have in BiGG, VMH, KEGG or MetaCyc, so a group may be only a fragment of its pathway.

reaction | equation | compartment | EC | gene rule | PMID
NAD-dependent threonine 4-phosphate dehydrogenase | NAD + 4-(Phosphonooxy)-threonine ⇌ NADH + H+ + 2-Amino-3-oxo-4-phosphonooxybutyrate | cytosol | 1.1.1.262 | Lachnospiraceae_species.CDS.2513 and Lachnospiraceae_species.CDS.1114 | -
O-Phospho-4-hydroxy-L-threonine phospho-lyase (adding water) | H2O + 4-(Phosphonooxy)-threonine → Phosphate + 4-Hydroxy-L-threonine | cytosol | 4.2.3.1 | Lachnospiraceae_species.CDS.1885 | -
O-Phospho-4-hydroxy-L-threonine:2-oxoglutarate aminotransferase | 2-Oxoglutarate + 4-(Phosphonooxy)-threonine ⇌ L-Glutamate + 2-Oxo-3-hydroxy-4-phosphobutanoate | cytosol | 2.6.1.52 | Lachnospiraceae_species.CDS.2182 | -
ATP:pyridoxal 5'-phosphotransferase | ATP + Pyridoxal → Pyridoxal phosphate + H+ + ADP | cytosol | 2.7.1.35 | - | -

Genes: Lachnospiraceae_species.CDS.2513, Lachnospiraceae_species.CDS.1114, Lachnospiraceae_species.CDS.1885, Lachnospiraceae_species.CDS.2182